Pinene, camphor and geraniol degradation - Sphingobium indicum B90A
KEGG pathway sinb00907
Organism: Sphingobium indicum B90A (Prokaryotes > Bacteria > Alphaproteobacteria > Sphingobium)
The steps and any description are KEGG's general ones. This genome's genes are matched to them by orthology.
Class: Metabolism > Metabolism of terpenoids and polyketides

## Reactions
- 7-Methyl-3-oxo-6-octenoyl-CoA => 5-Methylhex-4-enoyl-CoA. 7-Methyl-3-oxo-6-octenoyl-CoA + CoA <=> 5-Methylhex-4-enoyl-CoA + Acetyl-CoA (R08091, EC 2.3.1.16). Catalysed by acetyl-CoA acyltransferase: SIDU_15070, SIDU_16895.
- (2E)-5-Methylhexa-2,4-dienoyl-CoA => 3-Hydroxy-5-methylhex-4-enoyl-CoA. (2E)-5-Methylhexa-2,4-dienoyl-CoA + H2O <=> 3-Hydroxy-5-methylhex-4-enoyl-CoA (R08093, EC 4.2.1.17). Catalysed by enoyl-CoA hydratase: SIDU_04990; 3-hydroxyacyl-CoA dehydrogenase / enoyl-CoA hydratase / 3-hydroxybutyryl-CoA epimerase: SIDU_04960.
- 3-Hydroxy-5-methylhex-4-enoyl-CoA => 5-Methyl-3-oxo-4-hexenoyl-CoA. 3-Hydroxy-5-methylhex-4-enoyl-CoA + NAD+ <=> 5-Methyl-3-oxo-4-hexenoyl-CoA + NADH + H+ (R08094, EC 1.1.1.35). Catalysed by 3-hydroxyacyl-CoA dehydrogenase / enoyl-CoA hydratase / 3-hydroxybutyryl-CoA epimerase: SIDU_04960.
- 5-Methyl-3-oxo-4-hexenoyl-CoA => 3-Methylcrotonyl-CoA. 5-Methyl-3-oxo-4-hexenoyl-CoA + CoA <=> 3-Methylcrotonyl-CoA + Acetyl-CoA (R08095, EC 2.3.1.16). Catalysed by acetyl-CoA acyltransferase: SIDU_15070, SIDU_16895.
- cis-2-Methyl-5-isopropylhexa-2,5-dienoyl-CoA => 3-Hydroxy-2,6-dimethyl-5-methylene-heptanoyl-CoA. cis-2-Methyl-5-isopropylhexa-2,5-dienoyl-CoA + H2O <=> 3-Hydroxy-2,6-dimethyl-5-methylene-heptanoyl-CoA (R06411, EC 4.2.1.17). Catalysed by enoyl-CoA hydratase: SIDU_04990; 3-hydroxyacyl-CoA dehydrogenase / enoyl-CoA hydratase / 3-hydroxybutyryl-CoA epimerase: SIDU_04960.
- trans-2-Methyl-5-isopropylhexa-2,5-dienoyl-CoA => 3-Hydroxy-2,6-dimethyl-5-methylene-heptanoyl-CoA. trans-2-Methyl-5-isopropylhexa-2,5-dienoyl-CoA + H2O <=> 3-Hydroxy-2,6-dimethyl-5-methylene-heptanoyl-CoA (R06412, EC 4.2.1.17). Catalysed by enoyl-CoA hydratase: SIDU_04990; 3-hydroxyacyl-CoA dehydrogenase / enoyl-CoA hydratase / 3-hydroxybutyryl-CoA epimerase: SIDU_04960.
